Transport, extracellular in Limosilactobacillus reuteri
Subsystem of Lreu_TMW1_112 (Lactobacillus_reuteri_MM41A_GEM), a genome-scale metabolic model of Limosilactobacillus reuteri. It holds 39 reactions and 22 genes.
The model file names no subsystems; reactions are grouped by the subsystem or pathway that their identifiers have in BiGG, VMH, KEGG or MetaCyc, so a group may be only a fragment of its pathway.

1. 2 Methylbutanal transport  extracellular
   2 methylbutyraldehyde [cytosol] <=> 2 methylbutyraldehyde [extracellular space]

2. 4 aminobutyrate reversible transport in via proton symport
   4-Aminobutanoate [extracellular space] + H+ [extracellular space] <=> 4-Aminobutanoate [cytosol] + H+ [cytosol]

3. Acetaldehyde reversible transport
   Acetaldehyde [extracellular space] <=> Acetaldehyde [cytosol]

4. N-acetyl-D-mannosamine transport via PTS
   N-Acetyl-D-mannosamine [extracellular space] + Phosphoenolpyruvate [cytosol] => N-Acetyl-D-mannosamine 6-phosphate [cytosol] + Pyruvate [cytosol]

5. Pyruvate transport in via proton symport
   H+ [extracellular space] + Pyruvate [extracellular space] <=> H+ [cytosol] + Pyruvate [cytosol]

6. Acetate reversible transport via proton symport
   Acetate [extracellular space] + H+ [extracellular space] <=> Acetate [cytosol] + H+ [cytosol]

7. adenine transport via proton symport reversible
   Adenine [default] + H+ [extracellular space] <=> Adenine [cytosol] + H+ [cytosol]
   Genes: HF82_RS00850

8. 2 oxoglutarate reversible transport via symport
   2-Oxoglutarate [extracellular space] + H+ [extracellular space] <=> 2-Oxoglutarate [cytosol] + H+ [cytosol]

9. L alanine reversible transport via proton symport
   L-Alanine [extracellular space] + H+ [extracellular space] <=> L-Alanine [cytosol] + H+ [cytosol]
   Genes: HF82_RS03765 or LLMG_RS01930_missing

10. L-arginine transport in via proton symport
   L-Arginine [extracellular space] + H+ [extracellular space] => L-Arginine [cytosol] + H+ [cytosol]
   Genes: HF82_RS02030

11. Citrate reversible transport via symport
   Citrate [extracellular space] + H+ [extracellular space] => Citrate [cytosol] + H+ [cytosol] Closed in the default model.

12. CO2 transporter via diffusion
   CO2 [extracellular space] <=> CO2 [cytosol]

13. cytosine transport inout via proton symporter
   Cytosine [default] + H+ [extracellular space] <=> Cytosine [cytosol] + H+ [cytosol]
   Genes: HF82_RS00850

14. L cysteine reversible transport via proton symport
   L-Cysteine [extracellular space] + H+ [extracellular space] => L-Cysteine [cytosol] + H+ [cytosol]

15. Cobalt transport via ABC system
   ATP [cytosol] + Co2+ [extracellular space] + H2O [cytosol] => ADP [cytosol] + Co2+ [cytosol] + H+ [cytosol] + Phosphate [cytosol]
   Genes: LAR_RS09065_missing or LAR_RS09055_missing or HF82_RS07170 or HF82_RS07165 or LAR_RS09060_missing or HF82_RS07160

16. Ethanol reversible transport
   Ethanol [extracellular space] <=> Ethanol [cytosol]

17. L fucose transport via proton symport
   L-Fucose [default] + H+ [extracellular space] <=> L-Fucose [default] + H+ [cytosol]
   Genes: HF82_RS01840

18. Glycoaldehydye reversible transport
   Glycolaldehyde [extracellular space] <=> Glycolaldehyde [cytosol]

19. Glycerol transport via channel
   Glycerol [extracellular space] => Glycerol [cytosol]
   Genes: LLMG_RS04450_missing or HF82_RS08545 or LLMG_RS11665_missing

20. Glycine reversible transport via proton symport
   Glycine [extracellular space] + H+ [extracellular space] <=> Glycine [cytosol] + H+ [cytosol]
   Genes: HF82_RS03765 or LLMG_RS01930_missing

21. Guanine reversible transport via proton symport
   Guanine [extracellular space] + H+ [extracellular space] => Guanine [cytosol] + H+ [cytosol]
   Genes: HF82_RS00850 or HF82_RS02265

22. H2O transport via diffusion
   H2O [extracellular space] <=> H2O [cytosol]

23. Hypoxanthine reversible transport via proton symport
   H+ [extracellular space] + Hypoxanthine [extracellular space] => H+ [cytosol] + Hypoxanthine [cytosol]
   Genes: HF82_RS02265

24. lactose transport in/out via proton symport
   H+ [extracellular space] + Lactose [extracellular space] <=> H+ [cytosol] + Lactose [cytosol]
   Genes: HF82_RS02950 or HF82_RS08625

25. L lysine reversible transport via proton symport
   H+ [extracellular space] + L-Lysine [extracellular space] <=> H+ [cytosol] + L-Lysine [cytosol]
   Genes: HF82_RS07420 or LLMG_RS01980_missing

26. L lactate reversible transport via proton symport
   H+ [extracellular space] + L-Lactate [extracellular space] <=> H+ [cytosol] + L-Lactate [cytosol]

27. maltose transport in via proton symport
   H+ [extracellular space] + Maltose [default] => H+ [cytosol] + Maltose [cytosol]
   Genes: HF82_RS09785

28. melibiose transport in via symport
   H+ [extracellular space] + Melibiose [default] => H+ [cytosol] + Melibiose [default]
   Genes: HF82_RS08625

29. L methionine reversible transport via proton symport
   H+ [extracellular space] + L-Methionine [extracellular space] => H+ [cytosol] + L-Methionine [cytosol]

30. Nicotinic acid transport
   Nicotinate [extracellular space] => Nicotinate [cytosol]

31. Ammonia reversible transport
   Ammonium [extracellular space] <=> Ammonium [cytosol]
   Genes: HF82_RS06860

32. NMN permease
   NMN [extracellular space] => NMN [cytosol]
   Genes: HF82_RS08100

33. O2 transport  diffusion
   O2 [extracellular space] => O2 [cytosol] Closed in the default model.

34. Orotic acid transport inout via proton symporter
   H+ [extracellular space] + Orotate [extracellular space] <=> H+ [cytosol] + Orotate [cytosol]

35. Phenylacetaldehyde transport  extracellular
   Phenylacetaldehyde [cytosol] <=> Phenylacetaldehyde [extracellular space]

36. Pantothenate reversible transport via proton symport
   H+ [extracellular space] + (R)-Pantothenate [extracellular space] <=> H+ [cytosol] + (R)-Pantothenate [cytosol]

37. Ribose transport in via proton symporter
   H+ [extracellular space] + D-Ribose [extracellular space] => H+ [cytosol] + D-Ribose [cytosol]

38. Succinate transport via proton symport
   H+ [extracellular space] + Succinate [extracellular space] <=> H+ [cytosol] + Succinate [cytosol]

39. trehalose transport in/out via proton symport
   H+ [extracellular space] + Trehalose [extracellular space] <=> H+ [cytosol] + Trehalose [cytosol]
   Genes: HF82_RS09785